Cardiolipin Biosynthesis CL(i-16:0/i-16:0/17:0/i-17:0) (PW546051)

Organism: Mus musculus
Category: Metabolic
Propagated by homology from PW466559

Summary
Cardiolipin (CL) is an important component of the inner mitochondrial membrane where it constitutes about 20% of the total lipid composition. It is essential for the optimal function of numerous enzymes that are involved in mitochondrial energy metabolism (Wikipedia). Cardiolipin biosynthesis occurs mainly in the mitochondria, but there also exists an alternative synthesis route for CDP-diacylglycerol that takes place in the endoplasmic reticulum. This second route may supplement this pathway. All membrane-localized enzymes are coloured dark green in the image. First, dihydroxyacetone phosphate (or glycerone phosphate) from glycolysis is used by the cytosolic enzyme glycerol-3-phosphate dehydrogenase [NAD(+)] to synthesize sn-glycerol 3-phosphate. Second, the mitochondrial outer membrane enzyme glycerol-3-phosphate acyltransferase esterifies an acyl-group to the sn-1 position of sn-glycerol 3-phosphate to form 1-acyl-sn-glycerol 3-phosphate (lysophosphatidic acid or LPA). Third, the enzyme 1-acyl-sn-glycerol-3-phosphate acyltransferase converts LPA into phosphatidic acid (PA or 1,2-diacyl-sn-glycerol 3-phosphate) by esterifying an acyl-group to the sn-2 position of the glycerol backbone. PA is then transferred to the inner mitochondrial membrane to continue cardiolipin synthesis. Fourth, magnesium-dependent phosphatidate cytidylyltransferase catalyzes the conversion of PA into CDP-diacylglycerol. Fifth, CDP-diacylglycerol--glycerol-3-phosphate 3-phosphatidyltransferase synthesizes phosphatidylglycerophosphate (PGP). Sixth, phosphatidylglycerophosphatase and protein-tyrosine phosphatase dephosphorylates PGP to form phosphatidylglycerol (PG). Last, cardiolipin synthase catalyzes the synthesis of cardiolipin by transferring a phosphatidyl group from a second CDP-diacylglycerol to PG. It requires a divalent metal cation cofactor.

Reactions among these elements
1. Dihydroxyacetone phosphate + NADH => Glycerol 3-phosphate + NAD; enzyme: Glycerol-3-phosphate dehydrogenase [NAD(+)], cytoplasmic (Gpd1)

Proteins
Glycerol-3-phosphate dehydrogenase [NAD(+)], cytoplasmic (Gpd1, P13707); Glycerol-3-phosphate dehydrogenase [NAD(+)], cytoplasmic (Gpd1, Q5DTS5); 1-Acyl-sn-glycerol-3-phosphate acyltransferase epsilon (Agpat5, Q9D1E8); 1-acyl-sn-glycerol-3-phosphate acyltransferase epsilon (Agpat5, Q8CGN6); Phosphatidate cytidylyltransferase 2 (Cds2, Q99L43); Phosphatidate cytidylyltransferase 2 (Cds2, Q6NSU1); CDP-diacylglycerol--glycerol-3-phosphate 3-phosphatidyltransferase, mitochondrial (Pgs1, Q8BHF7); CDP-diacylglycerol--glycerol-3-phosphate 3-phosphatidyltransferase, mitochondrial (Pgs1, Q8R4R7); Phosphatidylglycerophosphatase and protein-tyrosine phosphatase 1 (Ptpmt1, Q66GT5); Phosphatidylglycerophosphatase and protein-tyrosine phosphatase 1 (Ptpmt1, Q9D622); Glycerol-3-phosphate acyltransferase; Cardiolipin synthase

Genes in the diagram
Gpam, Crls1

Metabolites
CDP-DG(i-16:0/i-16:0); Coenzyme A; Cytidine monophosphate; Cytidine triphosphate; Dihydroxyacetone phosphate; Glycerol 3-phosphate; Hydrogen Ion; Isohexadecanoyl-CoA; NAD; NADH; PG(16:0/16:0); Phosphate; Pyrophosphate; Water